AGORA2 Streptococcus agalactiae CCUG 24810: Nucleotide salvage pathway
Organism: Streptococcus agalactiae CCUG 24810
4 reactions and 9 genes.

1. Adenine Phosphoribosyltransferase, EC 2.4.2.7, 2.4.2.8
   Adenine + 5-Phospho-alpha-D-ribose 1-diphosphate -> AMP + Diphosphate  (cytosol)
   Genes: SAG0052_RS119630 or QOR44_RS06015

2. Guanine Phosphoribosyltransferase, EC 2.4.2.22, 2.4.2.7, 2.4.2.8
   Guanine + 5-Phospho-alpha-D-ribose 1-diphosphate -> GMP + Diphosphate  (cytosol)
   Genes: hpt or SAG0052_RS118935

3. Hypoxanthine Phosphoribosyltransferase (Hypoxanthine), EC 2.4.2.8
   Hypoxanthine + 5-Phospho-alpha-D-ribose 1-diphosphate -> IMP + Diphosphate  (cytosol)
   Genes: SAG0052_RS118935 or hpt

4. uracil phosphoribosyltransferase, EC 2.4.2.9
   5-Phospho-alpha-D-ribose 1-diphosphate + uracil -> Diphosphate + UMP  (cytosol)
   Genes: SAG0052_RS116810 and (WP_000103845.1 or WP_000156043.1 or SAG0052_RS120670 or SAG0052_RS116810 or upp)